Metabolic pathways - Aquidulcibacter paucihalophilus (part 4 of 6)
KEGG pathway apah01100
Organism: Aquidulcibacter paucihalophilus (Prokaryotes > Bacteria > Alphaproteobacteria > Aquidulcibacter)
Genes are placed on KEGG's reference pathway by orthology. The organism may not use every step.

ADP-LDmanHep biosynthesis, sedoheptulose-7P => ADP-LDmanHep (module M00064, partly present)
Step 4: D-glycero-beta-D-manno-Heptose 1-phosphate <=> ADP-D-glycero-beta-D-manno-heptose. ATP + D-glycero-beta-D-manno-Heptose 1-phosphate <=> Diphosphate + ADP-D-glycero-beta-D-manno-heptose (R05644, EC 2.7.7.70). Catalysed by D-beta-D-heptose 7-phosphate kinase / D-beta-D-heptose 1-phosphate adenosyltransferase: rfaE2.
Step 5: ADP-D-glycero-beta-D-manno-heptose <=> ADP-L-glycero-beta-D-manno-heptose (R05176, EC 5.1.3.20). Catalysed by ADP-L-glycero-D-manno-heptose 6-epimerase: rfaD (KB221_09990).

Pantothenate biosynthesis, valine/L-aspartate => pantothenate (module M00119, partly present)
Step 1: L-Valine <=> 3-Methyl-2-oxobutanoic acid. Reaction R01214 (KB221_05575), as in step 5 of module M00019.
Step 2: 3-Methyl-2-oxobutanoic acid <=> 2-Dehydropantoate. 5,10-Methylenetetrahydrofolate + 3-Methyl-2-oxobutanoic acid + H2O <=> Tetrahydrofolate + 2-Dehydropantoate (R01226, EC 2.1.2.11). Catalysed by 3-methyl-2-oxobutanoate hydroxymethyltransferase: panB (KB221_09915).
Step 3: 2-Dehydropantoate <=> (R)-Pantoate. Reaction R02472. No gene is listed for this step.
Step 4: New starting compound: L-Aspartate <=> beta-Alanine. L-Aspartate <=> beta-Alanine + CO2 (R00489, EC 4.1.1.11). Catalysed by aspartate 1-decarboxylase: KB221_12575.
Step 5: (R)-Pantoate + beta-Alanine <=> Pantothenate. ATP + (R)-Pantoate + beta-Alanine <=> AMP + Diphosphate + Pantothenate (R02473, EC 6.3.2.1). Catalysed by pantoate--beta-alanine ligase: panC (KB221_09200).

Adenine ribonucleotide degradation, AMP => Urate (module M00958, partly present)
Step 1: AMP <=> IMP. Reaction R00181. No gene is listed for this step.
Step 2: IMP <=> Inosine. IMP + H2O <=> Inosine + Orthophosphate (R01126, EC 3.1.3.5). Catalysed by 5'/3'-nucleotidase: surE (KB221_09040).
Step 3: From the substrate of step 1: AMP <=> Adenosine. AMP + H2O <=> Adenosine + Orthophosphate (R00183, EC 3.1.3.5). Catalysed by 5'/3'-nucleotidase: surE.
Step 4: Adenosine <=> Inosine. Adenosine + H2O <=> Inosine + Ammonia (R01560, EC 3.5.4.4). Catalysed by purine-nucleoside/S-methyl-5'-thioadenosine phosphorylase / adenosine deaminase: pgeF (KB221_05530).
Step 5: Inosine <=> Hypoxanthine. Inosine + Orthophosphate <=> Hypoxanthine + alpha-D-Ribose 1-phosphate (R01863, EC 2.4.2.1). Catalysed by purine-nucleoside/S-methyl-5'-thioadenosine phosphorylase / adenosine deaminase: pgeF.
Step 6: Hypoxanthine <=> Xanthine. Reaction R01768 or R01769. No gene is listed for this step.
Step 7: Xanthine <=> Urate. Reaction R02103 or R02107. No gene is listed for this step.

CMP-KDO biosynthesis, ribulose-5P => CMP-KDO (module M00063, partly present)
Step 1: D-Ribulose 5-phosphate <=> D-Arabinose 5-phosphate. D-Arabinose 5-phosphate <=> D-Ribulose 5-phosphate (R01530, EC 5.3.1.13). Catalysed by arabinose-5-phosphate isomerase: KB221_14625.
Step 2: D-Arabinose 5-phosphate <=> 3-Deoxy-D-manno-octulosonate 8-phosphate. 3-Deoxy-D-manno-octulosonate 8-phosphate + Orthophosphate <=> Phosphoenolpyruvate + D-Arabinose 5-phosphate + H2O (R03254, EC 2.5.1.55). Catalysed by 2-dehydro-3-deoxyphosphooctonate aldolase (KDO 8-P synthase): kdsA (KB221_10000).
Step 3: 3-Deoxy-D-manno-octulosonate 8-phosphate <=> 3-Deoxy-D-manno-octulosonate. Reaction R03350. No gene is listed for this step.
Step 4: 3-Deoxy-D-manno-octulosonate <=> CMP-3-deoxy-D-manno-octulosonate. CTP + 3-Deoxy-D-manno-octulosonate <=> Diphosphate + CMP-3-deoxy-D-manno-octulosonate (R03351, EC 2.7.7.38). Catalysed by 3-deoxy-manno-octulosonate cytidylyltransferase (CMP-KDO synthetase): KB221_14730.

C1-unit interconversion, prokaryotes (module M00140, partly present)
Step 1: Tetrahydrofolate <=> 5,10-Methylenetetrahydrofolate. 5,10-Methylenetetrahydrofolate + Glycine + H2O <=> Tetrahydrofolate + L-Serine (R00945, EC 2.1.2.1). Catalysed by glycine hydroxymethyltransferase: glyA (KB221_07620).
Step 2: 5,10-Methylenetetrahydrofolate <=> 5,10-Methenyltetrahydrofolate. 5,10-Methylenetetrahydrofolate + NADP+ <=> 5,10-Methenyltetrahydrofolate + NADPH (R01220, EC 1.5.1.5). Catalysed by methylenetetrahydrofolate dehydrogenase (NADP+) / methenyltetrahydrofolate cyclohydrolase: folD (KB221_06205).
Step 3: 5,10-Methenyltetrahydrofolate <=> 10-Formyltetrahydrofolate. 5,10-Methenyltetrahydrofolate + H2O <=> 10-Formyltetrahydrofolate + H+ (R01655, EC 3.5.4.9). Catalysed by methylenetetrahydrofolate dehydrogenase (NADP+) / methenyltetrahydrofolate cyclohydrolase: folD.
Step 4: 10-Formyltetrahydrofolate <=> Tetrahydrofolate. Reaction R00943. No gene is listed for this step.

Arginine succinyltransferase pathway, arginine => glutamate (module M00879, partly present)
Step 1: L-Arginine <=> N2-Succinyl-L-arginine. Succinyl-CoA + L-Arginine <=> CoA + N2-Succinyl-L-arginine (R00832, EC 2.3.1.109). Catalysed by arginine N-succinyltransferase: KB221_07850.
Step 2: N2-Succinyl-L-arginine <=> N2-Succinyl-L-ornithine. N2-Succinyl-L-arginine + 2 H2O <=> N2-Succinyl-L-ornithine + CO2 + 2 Ammonia (R04189, EC 3.5.3.23). Catalysed by succinylarginine dihydrolase: astB (KB221_07840).
Step 3: N2-Succinyl-L-ornithine <=> N-Succinyl-L-glutamate 5-semialdehyde. Reaction R04217. No gene is listed for this step.
Step 4: N-Succinyl-L-glutamate 5-semialdehyde <=> N-Succinyl-L-glutamate. N-Succinyl-L-glutamate 5-semialdehyde + NAD+ + H2O <=> N-Succinyl-L-glutamate + NADH + H+ (R05049, EC 1.2.1.71). Catalysed by succinylglutamic semialdehyde dehydrogenase: astD (KB221_07845).
Step 5: N-Succinyl-L-glutamate <=> L-Glutamate. Reaction R00411. No gene is listed for this step.

Thiamine salvage pathway, HMP/HET => TMP (module M00899, partly present)
Step 1: 5-(2-Hydroxyethyl)-4-methylthiazole <=> 4-Methyl-5-(2-phosphooxyethyl)thiazole. Reaction R04448. No gene is listed for this step.
Step 2: New starting compound: 4-Amino-5-hydroxymethyl-2-methylpyrimidine <=> 4-Amino-2-methyl-5-(phosphooxymethyl)pyrimidine. ATP + 4-Amino-5-hydroxymethyl-2-methylpyrimidine <=> ADP + 4-Amino-2-methyl-5-(phosphooxymethyl)pyrimidine (R03471, EC 2.7.1.49). Catalysed by hydroxymethylpyrimidine/phosphomethylpyrimidine kinase: thiD.
Step 3: 4-Amino-2-methyl-5-(phosphooxymethyl)pyrimidine <=> 4-Amino-5-hydroxymethyl-2-methylpyrimidine diphosphate. Reaction R04509 (thiD), as in step 7 of module M00895.
Step 4: 4-Amino-5-hydroxymethyl-2-methylpyrimidine diphosphate + 4-Methyl-5-(2-phosphooxyethyl)thiazole <=> Thiamin monophosphate. 4-Amino-5-hydroxymethyl-2-methylpyrimidine diphosphate + 4-Methyl-5-(2-phosphooxyethyl)thiazole <=> Diphosphate + Thiamin monophosphate (R03223, EC 2.5.1.3). Catalysed by thiamine-phosphate pyrophosphorylase: KB221_01235, thiE.

Serine biosynthesis, glycerate-3P => serine (module M00020, partly present)
Step 1: 3-Phospho-D-glycerate <=> 3-Phosphonooxypyruvate. 3-Phospho-D-glycerate + NAD+ <=> 3-Phosphonooxypyruvate + NADH + H+ (R01513, EC 1.1.1.95). Catalysed by D-3-phosphoglycerate dehydrogenase / 2-oxoglutarate reductase: serA (KB221_10320).
Step 2: 3-Phosphonooxypyruvate <=> O-Phospho-L-serine. O-Phospho-L-serine + 2-Oxoglutarate <=> 3-Phosphonooxypyruvate + L-Glutamate (R04173, EC 2.6.1.52). Catalysed by phosphoserine aminotransferase: KB221_04620.
Step 3: O-Phospho-L-serine <=> L-Serine. Reaction R00582. No gene is listed for this step.

C10-C20 isoprenoid biosynthesis, bacteria (module M00364, partly present)
Step 1: Dimethylallyl diphosphate + Isopentenyl diphosphate <=> Geranyl diphosphate. Dimethylallyl diphosphate + Isopentenyl diphosphate <=> Diphosphate + Geranyl diphosphate (R01658, EC 2.5.1.1). Catalysed by farnesyl diphosphate synthase: KB221_12820.
Step 2: Geranyl diphosphate + Isopentenyl diphosphate <=> trans,trans-Farnesyl diphosphate. Geranyl diphosphate + Isopentenyl diphosphate <=> Diphosphate + trans,trans-Farnesyl diphosphate (R02003, EC 2.5.1.10). Catalysed by farnesyl diphosphate synthase: KB221_12820.
Step 3: trans,trans-Farnesyl diphosphate + Isopentenyl diphosphate <=> Geranylgeranyl diphosphate. Reaction R02061. No gene is listed for this step.

Hydroxyproline degradation, trans-4-hydroxy-L-proline => 2-oxoglutarate (module M00948, partly present)
Step 1: Hydroxyproline <=> cis-4-Hydroxy-D-proline (R03296, EC 5.1.1.8). Catalysed by 4-hydroxyproline epimerase: KB221_11925.
Step 2: cis-4-Hydroxy-D-proline <=> 1-Pyrroline-4-hydroxy-2-carboxylate. Reaction R11428. No gene is listed for this step.
Step 3: 1-Pyrroline-4-hydroxy-2-carboxylate <=> 2,5-Dioxopentanoate. 1-Pyrroline-4-hydroxy-2-carboxylate + H2O <=> 2,5-Dioxopentanoate + Ammonia (R02280, EC 3.5.4.22). Catalysed by 1-pyrroline-4-hydroxy-2-carboxylate deaminase: KB221_11920.
Step 4: 2,5-Dioxopentanoate <=> 2-Oxoglutarate. Reaction R00264. No gene is listed for this step.

Guanine ribonucleotide degradation, GMP => Urate (module M00959, partly present)
Step 1: GMP <=> Guanosine. GMP + H2O <=> Guanosine + Orthophosphate (R01227, EC 3.1.3.5). Catalysed by 5'/3'-nucleotidase: surE.
Step 2: Guanosine <=> Guanine. Guanosine + Orthophosphate <=> Guanine + alpha-D-Ribose 1-phosphate (R02147, EC 2.4.2.1). Catalysed by purine-nucleoside/S-methyl-5'-thioadenosine phosphorylase / adenosine deaminase: pgeF.
Step 3: Guanine <=> Xanthine. Reaction R01676. No gene is listed for this step.
Step 4: Xanthine <=> Urate. Reaction R02103 or R02107. No gene is listed for this step.

Dimethylsulfoniopropionate (DMSP) degradation, demethylation pathway, DMSP => methanethiol (module M00990, partly present)
Step 1: S,S-Dimethyl-beta-propiothetin <=> 3-(Methylthio)propanoate. Reaction R10333. No gene is listed for this step.
Step 2: 3-(Methylthio)propanoate <=> 3-(Methylthio)propanoyl-CoA. ATP + 3-(Methylthio)propanoate + CoA <=> AMP + Diphosphate + 3-(Methylthio)propanoyl-CoA (R10820, EC 6.2.1.44). Catalysed by 3-(methylthio)propionyl---CoA ligase: KB221_05995.
Step 3: 3-(Methylthio)propanoyl-CoA <=> 3-(Methylthio)acryloyl-CoA. 3-(Methylthio)propanoyl-CoA + Acceptor <=> 3-(Methylthio)acryloyl-CoA + Reduced acceptor (R11130, EC 1.3.99.41). Catalysed by 3-(methylsulfanyl)propanoyl-CoA dehydrogenase: KB221_09410, KB221_14020.
Step 4: 3-(Methylthio)acryloyl-CoA <=> Methanethiol + Acetaldehyde. Reaction R10936. No gene is listed for this step.

UDP-MurNAc biosynthesis, anhMurNAc => UDP-MurNAc (module M00996, partly present)
Step 1: 1,6-Anhydro-N-acetyl-beta-muramate <=> N-Acetylmuramic acid 6-phosphate. Reaction R12755. No gene is listed for this step.
Step 2: N-Acetylmuramic acid 6-phosphate <=> N-Acetylmuramate. Reaction R11785. No gene is listed for this step.
Step 3: N-Acetylmuramate <=> N-Acetylmuramic acid alpha-1-phosphate. N-Acetylmuramate + ATP <=> N-Acetylmuramic acid alpha-1-phosphate + ADP (R11024, EC 2.7.1.221). Catalysed by N-acetylmuramate 1-kinase: KB221_01535.
Step 4: N-Acetylmuramic acid alpha-1-phosphate <=> UDP-N-acetylmuramate. N-Acetylmuramic acid alpha-1-phosphate + UTP <=> UDP-N-acetylmuramate + Diphosphate (R11025, EC 2.7.7.99). Catalysed by N-acetyl-alpha-D-muramate 1-phosphate uridylyltransferase: KB221_01530.

Further reactions
* (25R)-3alpha,7alpha,12alpha-Trihydroxy-5beta-cholestan-26-oyl-CoA <=> (25S)-3alpha,7alpha,12alpha-Trihydroxy-5beta-cholestan-26-oyl-CoA (R08734, EC 5.1.99.4). Catalysed by alpha-methylacyl-CoA racemase: KB221_07885.
* (25R)-3alpha,7alpha-Dihydroxy-5beta-cholestanoyl-CoA <=> (25S)-3alpha,7alpha-Dihydroxy-5beta-cholestanoyl-CoA (R08739, EC 5.1.99.4). Catalysed by alpha-methylacyl-CoA racemase: KB221_07885.
* 3-Oxopropanoate <=> 3-Hydroxypropanoate. 3-Hydroxypropanoate + NADP+ <=> 3-Oxopropanoate + NADPH + H+ (R09289, EC 1.1.1.-). Catalysed by 3-hydroxypropanoate dehydrogenase: KB221_14700.
* 3-Hydroxypropionyl-CoA <=> Propenoyl-CoA. 3-Hydroxypropionyl-CoA <=> Propenoyl-CoA + H2O (R03045, EC 4.2.1.17). Catalysed by 3-hydroxyacyl-CoA dehydrogenase / enoyl-CoA hydratase / 3-hydroxybutyryl-CoA epimerase: KB221_14640.
* 2-Hydroxy-2,4-pentadienoate <=> 4-Hydroxy-2-oxopentanoate. 2-Hydroxy-2,4-pentadienoate + H2O <=> 4-Hydroxy-2-oxopentanoate (R02601, EC 4.2.1.80). Catalysed by 2-keto-4-pentenoate hydratase: KB221_03610.
* 3-Oxo-OPC8-CoA <=> OPC6-CoA. OPC6-CoA + Acetyl-CoA <=> CoA + 3-Oxo-OPC8-CoA (R07891, EC 2.3.1.16). Catalysed by acetyl-CoA acyltransferase: KB221_14595.
* 3-Oxo-OPC6-CoA <=> OPC4-CoA. OPC4-CoA + Acetyl-CoA <=> CoA + 3-Oxo-OPC6-CoA (R07895, EC 2.3.1.16). Catalysed by acetyl-CoA acyltransferase: KB221_14595.
* 3-Oxo-OPC4-CoA <=> (+)-7-Isojasmonic acid CoA. (+)-7-Isojasmonic acid CoA + Acetyl-CoA <=> CoA + 3-Oxo-OPC4-CoA (R07899, EC 2.3.1.16). Catalysed by acetyl-CoA acyltransferase: KB221_14595.
* Pyruvate <=> Phosphoenolpyruvate. ATP + Pyruvate + H2O <=> AMP + Phosphoenolpyruvate + Orthophosphate (R00199, EC 2.7.9.2). Catalysed by pyruvate, water dikinase: ppsA (KB221_08455).
* 2-Oxoglutarate <=> L-Glutamate. L-Glutamate + NADP+ + H2O <=> 2-Oxoglutarate + Ammonia + NADPH + H+ (R00248, EC 1.4.1.13, 1.4.1.4). Catalysed by glutamate dehydrogenase (NADP+): gdhA (KB221_07045); glutamate synthase (NADPH) large chain: gltB (KB221_07125); glutamate synthase (NADPH) small chain: KB221_07120.
* 5'-Methylthioadenosine <=> 5-Methylthio-D-ribose. 5'-Methylthioadenosine + H2O <=> Adenine + 5-Methylthio-D-ribose (R01401, EC 3.2.2.9). Catalysed by adenosylhomocysteine nucleosidase: KB221_09700.
* 5'-Methylthioadenosine <=> S-Methyl-5-thio-D-ribose 1-phosphate. 5'-Methylthioadenosine + Orthophosphate <=> Adenine + S-Methyl-5-thio-D-ribose 1-phosphate (R01402, EC 2.4.2.28). Catalysed by purine-nucleoside/S-methyl-5'-thioadenosine phosphorylase / adenosine deaminase: pgeF.
* Geranylgeranyl diphosphate <=> Prephytoene diphosphate. 2 Geranylgeranyl diphosphate <=> Diphosphate + Prephytoene diphosphate (R02065, EC 2.5.1.32). Catalysed by 15-cis-phytoene synthase: KB221_09000.
* Prephytoene diphosphate <=> 15-cis-Phytoene. Prephytoene diphosphate <=> Diphosphate + 15-cis-Phytoene (R04218, EC 2.5.1.32). Catalysed by 15-cis-phytoene synthase: KB221_09000.
* trans-Anhydromevalonate 5-phosphate <=> Isopentenyl phosphate. trans-Anhydromevalonate 5-phosphate <=> Isopentenyl phosphate + CO2 (R12895, EC 4.1.1.126). Catalysed by flavin prenyltransferase: KB221_10215.
* Phosphoenolpyruvate <=> Pyruvate. ATP + Pyruvate <=> ADP + Phosphoenolpyruvate (R00200, EC 2.7.1.40). Catalysed by pyruvate kinase: pyk (KB221_05385).
* Glutarate <=> Glutaryl-CoA. Glutarate + Succinyl-CoA <=> Glutaryl-CoA + Succinate (R13035, EC 2.8.3.-). Catalysed by glutaryl-CoA transferase: KB221_02545.
* Glutaryl-CoA <=> Crotonoyl-CoA. Glutaryl-CoA + Electron-transferring flavoprotein <=> Crotonoyl-CoA + Reduced electron-transferring flavoprotein + CO2 (R02488, EC 1.3.8.6). Catalysed by glutaryl-CoA dehydrogenase: KB221_02555.
* L-2-Aminoadipate 6-semialdehyde <=> L-2-Aminoadipate (R13037). Catalysed by L-aminoadipate-semialdehyde dehydrogenase: KB221_13685.
* Hydrogenobyrinate a,c diamide <=> Cob(II)yrinate a,c diamide. Hydrogenobyrinate a,c diamide + Cobalt ion + ATP + H2O <=> Cob(II)yrinate a,c diamide + Orthophosphate + ADP + H+ (R05227, EC 6.6.1.2). Catalysed by cobaltochelatase CobS: cobS (KB221_05860); cobaltochelatase CobT: cobT (KB221_00110).
* Hydroxypyruvate <=> D-Glycerate. D-Glycerate + NAD+ <=> Hydroxypyruvate + NADH + H+ (R01388, EC 1.1.1.26). Catalysed by glyoxylate reductase: KB221_00905.
* 2-Phosphoglycolate <=> Glycolate. 2-Phosphoglycolate + H2O <=> Glycolate + Orthophosphate (R01334, EC 3.1.3.18). Catalysed by phosphoglycolate phosphatase: KB221_01755, KB221_06510, KB221_10815.
* D-Glycerate <=> 3-Phospho-D-glycerate. ATP + D-Glycerate <=> ADP + 3-Phospho-D-glycerate (R01514, EC 2.7.1.31). Catalysed by D-glycerate 3-kinase: KB221_00790.
* Demethylmenaquinol <=> Menaquinol. Demethylmenaquinol + S-Adenosyl-L-methionine <=> Menaquinol + S-Adenosyl-L-homocysteine (R09736, EC 2.1.1.163). Catalysed by demethylmenaquinone methyltransferase / 2-methoxy-6-polyprenyl-1,4-benzoquinol methylase: KB221_00360.
* Cob(II)yrinate a,c diamide <=> Adenosyl cobyrinate a,c diamide. 2 ATP + 2 Cob(II)yrinate a,c diamide + [Reduced NADPH---hemoprotein reductase] <=> 2 Triphosphate + 2 Adenosyl cobyrinate a,c diamide + [Oxidized NADPH---hemoprotein reductase] (R12184, EC 2.5.1.17). Catalysed by cob(I)alamin adenosyltransferase: KB221_00290.
* trans-Cinnamate <=> cis-3-(3-Carboxyethenyl)-3,5-cyclohexadiene-1,2-diol. trans-Cinnamate + Oxygen + NADH + H+ <=> cis-3-(3-Carboxyethenyl)-3,5-cyclohexadiene-1,2-diol + NAD+ (R06783, EC 1.14.12.19). Catalysed by 3-phenylpropionate/trans-cinnamate dioxygenase ferredoxin reductase component: KB221_03290.
* 5-Carboxy-2-pentenoyl-CoA <=> (3S)-3-Hydroxyadipyl-CoA. 5-Carboxy-2-pentenoyl-CoA + H2O <=> (3S)-3-Hydroxyadipyl-CoA (R06942, EC 4.2.1.17). Catalysed by 3-hydroxyacyl-CoA dehydrogenase / enoyl-CoA hydratase / 3-hydroxybutyryl-CoA epimerase: KB221_14640.
* (3S)-3-Hydroxyadipyl-CoA <=> 3-Oxoadipyl-CoA. (3S)-3-Hydroxyadipyl-CoA + NAD+ <=> 3-Oxoadipyl-CoA + NADH + H+ (R06941, EC 1.1.1.157, 1.1.1.35). Catalysed by 3-hydroxybutyryl-CoA dehydrogenase: KB221_00020; 3-hydroxyacyl-CoA dehydrogenase / enoyl-CoA hydratase / 3-hydroxybutyryl-CoA epimerase: KB221_14640.
* 3-Oxoadipyl-CoA <=> Succinyl-CoA. Succinyl-CoA + Acetyl-CoA <=> CoA + 3-Oxoadipyl-CoA (R00829, EC 2.3.1.16). Catalysed by acetyl-CoA acyltransferase: KB221_14595.
* 3,4-Dihydroxy-L-phenylalanine <=> 4,5-seco-Dopa. 3,4-Dihydroxy-L-phenylalanine + Oxygen <=> 4,5-seco-Dopa (R08836, EC 1.13.11.-). Catalysed by 4,5-DOPA dioxygenase extradiol: ygiD (KB221_09510).
* Coproporphyrin III <=> Fe-coproporphyrin III. Fe-coproporphyrin III + 2 H+ <=> Coproporphyrin III + Fe2+ (R11329, EC 4.99.1.9). Catalysed by protoporphyrin/coproporphyrin ferrochelatase: hemH.
* D-Mannose 6-phosphate <=> D-Mannose 1-phosphate (R01818, EC 5.4.2.8). Catalysed by phosphomannomutase / phosphoglucomutase: KB221_02710.
* Oxaloacetate <=> L-Aspartate. L-Aspartate + 2-Oxoglutarate <=> Oxaloacetate + L-Glutamate (R00355, EC 2.6.1.1). Catalysed by aspartate aminotransferase: KB221_06105.
* Glycine <=> 5-Aminolevulinate. Succinyl-CoA + Glycine <=> 5-Aminolevulinate + CoA + CO2 (R00830, EC 2.3.1.37). Catalysed by 5-aminolevulinate synthase: hemA (KB221_07610), hemA (KB221_11900).
* Anthraniloyl-CoA <=> 2-Methylquinolin-4-ol. Anthraniloyl-CoA + 2 Malonyl-CoA <=> 2-Methylquinolin-4-ol + 3 CO2 + 3 CoA (R12049, EC 2.3.1.-). Catalysed by acyl carrier protein: KB221_08410, KB221_09290.
* Indoleglycerol phosphate <=> Indole. Indoleglycerol phosphate <=> Indole + D-Glyceraldehyde 3-phosphate (R02340, EC 4.2.1.20). Catalysed by tryptophan synthase alpha chain: trpA; tryptophan synthase beta chain: trpB.
* Acetate <=> Acetyl-CoA. ATP + Acetate + CoA <=> AMP + Diphosphate + Acetyl-CoA (R00235, EC 6.2.1.1). Catalysed by acetyl-CoA synthetase: acs (KB221_03555), acsA (KB221_08395).
* 5,10-Methylenetetrahydrofolate <=> 5-Methyltetrahydrofolate. 5-Methyltetrahydrofolate + NAD+ <=> 5,10-Methylenetetrahydrofolate + NADH + H+ (R07168, EC 1.5.1.54). Catalysed by methylenetetrahydrofolate reductase (NADH): metF (KB221_06050).
* 2-Dehydro-3-deoxy-D-gluconate <=> 2-Dehydro-3-deoxy-6-phospho-D-gluconate. ATP + 2-Dehydro-3-deoxy-D-gluconate <=> ADP + 2-Dehydro-3-deoxy-6-phospho-D-gluconate (R01541, EC 2.7.1.45). Catalysed by 2-dehydro-3-deoxygluconokinase: KB221_03590.
* UDP-N-acetyl-alpha-D-glucosamine <=> UDP-2-acetamido-2,6-dideoxy-beta-L-arabino-hexos-4-ulose. UDP-N-acetyl-alpha-D-glucosamine <=> UDP-2-acetamido-2,6-dideoxy-beta-L-arabino-hexos-4-ulose + H2O (R09697, EC 4.2.1.115). Catalysed by UDP-N-acetylglucosamine 4,6-dehydratase: pseB (KB221_03500).
* Dethiobiotin <=> Biotin. Dethiobiotin + Sulfur donor + 2 S-Adenosyl-L-methionine + 2 e- + 2 H+ <=> Biotin + 2 L-Methionine + 2 5'-Deoxyadenosine (R01078, EC 2.8.1.6). Catalysed by biotin synthase: bioB (KB221_00260).
* L-Threonine <=> 2-Oxobutanoate. L-Threonine <=> 2-Oxobutanoate + Ammonia (R00996, EC 4.3.1.19). Catalysed by threonine dehydratase: KB221_01890, KB221_14485.
* S-Adenosyl-L-homocysteine <=> S-Ribosyl-L-homocysteine. S-Adenosyl-L-homocysteine + H2O <=> S-Ribosyl-L-homocysteine + Adenine (R00194, EC 3.2.2.9). Catalysed by adenosylhomocysteine nucleosidase: KB221_09700.
* L-Cystathionine <=> L-Cysteine. L-Cystathionine + H2O <=> L-Cysteine + Ammonia + 2-Oxobutanoate (R01001, EC 4.4.1.1). Catalysed by cystathionine gamma-lyase: KB221_05655.
* L-Tryptophan <=> 7-Chloro-L-tryptophan. L-Tryptophan + FADH2 + Cl- + Oxygen + H+ <=> 7-Chloro-L-tryptophan + FAD + 2 H2O (R09570, EC 1.14.19.9). Catalysed by tryptophan 7-halogenase: KB221_07290, KB221_07310, KB221_07315, KB221_11505.
* 7,8-Dihydroneopterin 3'-triphosphate <=> 6-Pyruvoyltetrahydropterin. 7,8-Dihydroneopterin 3'-triphosphate <=> 6-Pyruvoyltetrahydropterin + Triphosphate (R04286, EC 4.2.3.12). Catalysed by 6-pyruvoyltetrahydropterin/6-carboxytetrahydropterin synthase: KB221_07975.
* Ammonia <=> L-Glutamine. ATP + L-Glutamate + Ammonia <=> ADP + Orthophosphate + L-Glutamine (R00253, EC 6.3.1.2). Catalysed by glutamine synthetase: glnA (KB221_09365).
* Pseudaminic acid <=> CMP-pseudaminic acid. Pseudaminic acid + CTP <=> CMP-pseudaminic acid + Diphosphate (R09843, EC 2.7.7.81). Catalysed by pseudaminic acid cytidylyltransferase: pseF (KB221_03510).
* (2R)-3-Sulfolactate <=> 3-Sulfopyruvate. (2R)-3-Sulfolactate + NAD+ <=> 3-Sulfopyruvate + NADH + H+ (R07136, EC 1.1.1.37). Catalysed by malate dehydrogenase: mdh.
* 3-Oxopropanoate <=> Acetyl-CoA. 3-Oxopropanoate + CoA + NAD+ <=> Acetyl-CoA + CO2 + NADH + H+ (R00705, EC 1.2.1.18, 1.2.1.27). Catalysed by malonate-semialdehyde dehydrogenase (acetylating) / methylmalonate-semialdehyde dehydrogenase: KB221_02250.
* 3-Oxopropanoate <=> Acetyl-CoA. 3-Oxopropanoate + CoA + NADP+ <=> Acetyl-CoA + CO2 + NADPH + H+ (R00706, EC 1.2.1.18). Catalysed by malonate-semialdehyde dehydrogenase (acetylating) / methylmalonate-semialdehyde dehydrogenase: KB221_02250.
* Acetoacetate <=> (R)-3-Hydroxybutanoate. (R)-3-Hydroxybutanoate + NAD+ <=> Acetoacetate + NADH + H+ (R01361, EC 1.1.1.30). Catalysed by 3-hydroxybutyrate dehydrogenase: KB221_09385.
* L-Serine <=> Pyruvate. L-Serine <=> Pyruvate + Ammonia (R00220, EC 4.3.1.19). Catalysed by threonine dehydratase: KB221_01890, KB221_14485.
* dTDP-glucose <=> dTDP-4-oxo-6-deoxy-D-glucose. dTDP-glucose <=> dTDP-4-oxo-6-deoxy-D-glucose + H2O (R06513, EC 4.2.1.46). Catalysed by dTDP-glucose 4,6-dehydratase: KB221_03550.
* UDP-2-acetamido-2-deoxy-alpha-D-ribo-hex-3-uluronate <=> UDP-2-acetamido-3-amino-2,3-dideoxy-alpha-D-glucuronate. UDP-2-acetamido-2-deoxy-alpha-D-ribo-hex-3-uluronate + L-Glutamate <=> UDP-2-acetamido-3-amino-2,3-dideoxy-alpha-D-glucuronate + 2-Oxoglutarate (R10141, EC 2.6.1.98). Catalysed by UDP-2-acetamido-2-deoxy-ribo-hexuluronate aminotransferase: KB221_01870.
* 1D-myo-Inositol 3-phosphate <=> myo-Inositol. 1D-myo-Inositol 3-phosphate + H2O <=> myo-Inositol + Orthophosphate (R01187, EC 3.1.3.25). Catalysed by myo-inositol-1(or 4)-monophosphatase: KB221_05290, KB221_12345.
* L-Tyrosine <=> 3,4-Dihydroxy-L-phenylalanine. L-Tyrosine + Oxygen <=> 3,4-Dihydroxy-L-phenylalanine + H2O (R00731, EC 1.14.18.1). Catalysed by tyrosinase: KB221_12010.
* (S)-1-Pyrroline-5-carboxylate <=> L-Proline. L-Proline + NADP+ <=> (S)-1-Pyrroline-5-carboxylate + NADPH + H+ (R01251, EC 1.5.1.2). Catalysed by pyrroline-5-carboxylate reductase: KB221_05555.
* Sulfate <=> Adenylyl sulfate. ATP + Sulfate <=> Diphosphate + Adenylyl sulfate (R00529, EC 2.7.7.4). Catalysed by bifunctional enzyme CysN/CysC: cysC (KB221_12005); sulfate adenylyltransferase subunit 2: cysD (KB221_12000).
* Adenylyl sulfate <=> 3'-Phosphoadenylyl sulfate. ATP + Adenylyl sulfate <=> ADP + 3'-Phosphoadenylyl sulfate (R00509, EC 2.7.1.25). Catalysed by bifunctional enzyme CysN/CysC: cysC.
* Sulfite <=> Hydrogen sulfide. Hydrogen sulfide + 3 NADP+ + 3 H2O <=> Sulfite + 3 NADPH + 3 H+ (R00858, EC 1.8.1.2). Catalysed by sulfite reductase (NADPH) flavoprotein alpha-component: KB221_03300.
* 1-Acyl-sn-glycerol 3-phosphate <=> Phosphatidate. Phosphatidate + CoA <=> 1-Acyl-sn-glycerol 3-phosphate + Acyl-CoA (R02241, EC 2.3.1.51). Catalysed by 1-acyl-sn-glycerol-3-phosphate acyltransferase: KB221_06710, KB221_14920.
* (S)-1-Pyrroline-5-carboxylate <=> L-Proline. L-Proline + NAD+ <=> (S)-1-Pyrroline-5-carboxylate + NADH + H+ (R01248, EC 1.5.1.2). Catalysed by pyrroline-5-carboxylate reductase: KB221_05555.
* D-glycero-alpha-D-manno-Heptose 1,7-bisphosphate <=> D-glycero-alpha-D-manno-Heptose 1-phosphate. D-glycero-alpha-D-manno-Heptose 1,7-bisphosphate + H2O <=> D-glycero-alpha-D-manno-Heptose 1-phosphate + Orthophosphate (R09771, EC 3.1.3.83). Catalysed by D-glycero-D-manno-heptose 1,7-bisphosphate phosphatase: KB221_01865.
* Prephenate <=> Phenylpyruvate. Prephenate <=> Phenylpyruvate + H2O + CO2 (R01373, EC 4.2.1.51). Catalysed by prephenate dehydratase: KB221_06540.
* Phenylpyruvate <=> L-Phenylalanine. L-Phenylalanine + 2-Oxoglutarate <=> Phenylpyruvate + L-Glutamate (R00694, EC 2.6.1.1, 2.6.1.9). Catalysed by aspartate aminotransferase: KB221_06105; histidinol-phosphate aminotransferase: hisC.
* Phosphatidate <=> CDP-diacylglycerol. CTP + Phosphatidate <=> Diphosphate + CDP-diacylglycerol (R01799, EC 2.7.7.41). Catalysed by phosphatidate cytidylyltransferase: KB221_06870.
* L-Arogenate <=> L-Phenylalanine. L-Arogenate <=> L-Phenylalanine + H2O + CO2 (R00691, EC 4.2.1.51). Catalysed by prephenate dehydratase: KB221_06540.
* UDP-glucuronate <=> UDP-D-xylose. UDP-glucuronate <=> UDP-D-xylose + CO2 (R01384, EC 4.1.1.35). Catalysed by UDP-glucuronate decarboxylase: KB221_03475.
* UDP-glucose <=> UDP-6-sulfoquinovose. UDP-glucose + Sulfite <=> UDP-6-sulfoquinovose + H2O (R05775, EC 3.13.1.1). Catalysed by UDP-sulfoquinovose synthase: KB221_02600.
* L-Ornithine <=> Putrescine. L-Ornithine <=> Putrescine + CO2 (R00670, EC 4.1.1.17). Catalysed by ornithine decarboxylase: KB221_14785.
* D-Glucose 1-phosphate <=> D-Glucose 6-phosphate (R08639, EC 5.4.2.2). Catalysed by phosphomannomutase / phosphoglucomutase: KB221_02710.
* Ubiquinone + NADH + H+ => Ubiquinol + NAD+. Ubiquinone + NADH + H+ + 4 H+ <=> Ubiquinol + NAD+ + 4 H+ (R11945, EC 7.1.1.2). Catalysed by NADH-quinone oxidoreductase subunit A: KB221_06745; NADH-quinone oxidoreductase subunit B: KB221_06750; NADH-quinone oxidoreductase subunit C: KB221_06755; NADH-quinone oxidoreductase subunit D: KB221_06765; NADH-quinone oxidoreductase subunit E: nuoE (KB221_06770); NADH-quinone oxidoreductase subunit F: nuoF (KB221_06780); NADH-quinone oxidoreductase subunit G: nuoG (KB221_06790); NADH-quinone oxidoreductase subunit H: nuoH (KB221_06795); NADH-quinone oxidoreductase subunit I: nuoI (KB221_06810); NADH-quinone oxidoreductase subunit J: KB221_06815; NADH-quinone oxidoreductase subunit K: nuoK (KB221_06820); NADH-quinone oxidoreductase subunit L: nuoL (KB221_06825); NADH-quinone oxidoreductase subunit M: KB221_06830; NADH-quinone oxidoreductase subunit N: nuoN (KB221_06835).
* D-Ribose 5-phosphate <=> 5-Phospho-alpha-D-ribose 1-diphosphate. ATP + D-Ribose 5-phosphate <=> AMP + 5-Phospho-alpha-D-ribose 1-diphosphate (R01049, EC 2.7.6.1). Catalysed by ribose-phosphate pyrophosphokinase: KB221_12385.
* ADP + Orthophosphate <=> ATP + H2O. ATP + H2O <=> ADP + Orthophosphate (R00086, EC 3.6.1.15). Catalysed by nucleoside-triphosphatase: KB221_02940.
* 2-Oxoadipate <=> Glutaryl-CoA. 2-Oxoadipate + CoA + NAD+ <=> Glutaryl-CoA + CO2 + NADH + H+ (R01933, EC 1.2.1.-). Catalysed by dihydrolipoyl dehydrogenase: lpdA; 2-oxoglutarate dehydrogenase E2 component (dihydrolipoamide succinyltransferase): odhB.
* Malonyl-[acyl-carrier protein] + Hexadecanoyl-[acp] <=> 3-Oxostearoyl-[acp]. Hexadecanoyl-[acp] + Malonyl-[acyl-carrier protein] <=> 3-Oxostearoyl-[acp] + Acyl-carrier protein + CO2 (R07762, EC 2.3.1.179, 2.3.1.41). Catalysed by 3-oxoacyl-[acyl-carrier-protein] synthase I: fabB; 3-oxoacyl-[acyl-carrier-protein] synthase II: fabF.
* 3-Oxostearoyl-[acp] <=> (3R)-3-Hydroxyoctadecanoyl-[acyl-carrier protein]. 3-Oxostearoyl-[acp] + NADPH + H+ <=> (3R)-3-Hydroxyoctadecanoyl-[acyl-carrier protein] + NADP+ (R07763, EC 1.1.1.100). Catalysed by 3-oxoacyl-[acyl-carrier protein] reductase: fabG.
* (3R)-3-Hydroxyoctadecanoyl-[acyl-carrier protein] <=> (2E)-Octadecenoyl-[acp]. (3R)-3-Hydroxyoctadecanoyl-[acyl-carrier protein] <=> (2E)-Octadecenoyl-[acp] + H2O (R07764, EC 2.3.1.-, 4.2.1.-). Catalysed by 3-hydroxyacyl-[acyl-carrier-protein] dehydratase: fabZ.
* (2E)-Octadecenoyl-[acp] <=> Octadecanoyl-[acyl-carrier protein]. (2E)-Octadecenoyl-[acp] + NADH + H+ <=> Octadecanoyl-[acyl-carrier protein] + NAD+ (R07765, EC 1.3.1.9). Catalysed by enoyl-[acyl-carrier protein] reductase I: KB221_00880.
* Retinol <=> Retinal. Retinol + NAD+ <=> Retinal + NADH + H+ (R02124, EC 1.1.1.1). Catalysed by S-(hydroxymethyl)glutathione dehydrogenase / alcohol dehydrogenase: KB221_04295; alcohol dehydrogenase, propanol-preferring: KB221_08440.
* CoA <=> Acyl-carrier protein. CoA + Apo-[acyl-carrier protein] <=> Adenosine 3',5'-bisphosphate + Acyl-carrier protein (R01625, EC 2.7.8.7). Catalysed by holo-[acyl-carrier protein] synthase: acpS (KB221_08630).
* Pantetheine 4'-phosphate <=> Dephospho-CoA. Dephospho-CoA + H2O <=> Pantetheine 4'-phosphate + AMP (R03036, EC 3.6.1.9). Catalysed by nucleoside triphosphate diphosphatase: mazG (KB221_09530).
* Acetoacetyl-CoA <=> Acetoacetate. Succinyl-CoA + Acetoacetate <=> Succinate + Acetoacetyl-CoA (R00410, EC 2.8.3.5). Catalysed by 3-oxoacid CoA-transferase subunit A: KB221_12150; 3-oxoacid CoA-transferase subunit B: KB221_12160.
* Acetoacetyl-CoA <=> (S)-3-Hydroxybutanoyl-CoA. (S)-3-Hydroxybutanoyl-CoA + NADP+ <=> Acetoacetyl-CoA + NADPH + H+ (R01976, EC 1.1.1.157). Catalysed by 3-hydroxybutyryl-CoA dehydrogenase: KB221_00020.
* (S)-3-Hydroxybutanoyl-CoA <=> (R)-3-Hydroxybutanoyl-CoA (R03276, EC 5.1.2.3). Catalysed by 3-hydroxyacyl-CoA dehydrogenase / enoyl-CoA hydratase / 3-hydroxybutyryl-CoA epimerase: KB221_14640.
* (R)-3-Hydroxybutanoyl-CoA <=> Poly-beta-hydroxybutyrate. n (R)-3-Hydroxybutanoyl-CoA <=> Poly-beta-hydroxybutyrate + n CoA (R04254, EC 2.3.1.304). Catalysed by poly[(R)-3-hydroxyalkanoate] polymerase subunit PhaC: phaC (KB221_10100), phaC (KB221_11945).
* Poly-beta-hydroxybutyrate <=> (R)-3-((R)-3-Hydroxybutanoyloxy)butanoate. Poly-beta-hydroxybutyrate + H2O <=> Poly[(R)-3-hydroxybutanoate]x + (R)-3-((R)-3-Hydroxybutanoyloxy)butanoate (R05118, EC 3.1.1.75). Catalysed by poly(3-hydroxybutyrate) depolymerase: phaZ (KB221_15315).
* Propanoyl-CoA <=> 2-Methylacetoacetyl-CoA. Propanoyl-CoA + Acetyl-CoA <=> CoA + 2-Methylacetoacetyl-CoA (R00927, EC 2.3.1.16). Catalysed by acetyl-CoA acyltransferase: KB221_14595.
* Propanoyl-CoA <=> Enzyme N6-(S-propyldihydrolipoyl)lysine. Propanoyl-CoA + Enzyme N6-(dihydrolipoyl)lysine <=> CoA + Enzyme N6-(S-propyldihydrolipoyl)lysine (R10998, EC 2.3.1.168). Catalysed by 2-oxoisovalerate dehydrogenase E2 component (dihydrolipoyl transacylase): KB221_03020.
* 2,5-Dichloro-4-oxohex-2-enedioate <=> 2,5-Dichloro-carboxymethylenebut-2-en-4-olide. 2,5-Dichloro-carboxymethylenebut-2-en-4-olide + H2O <=> 2,5-Dichloro-4-oxohex-2-enedioate (R06835, EC 3.1.1.45). Catalysed by carboxymethylenebutenolidase: KB221_00985.
* L-Glutamate <=> L-Glutamine. L-Glutamine + H2O <=> L-Glutamate + Ammonia (R00256, EC 3.5.1.2, 6.3.5.5). Catalysed by carbamoyl-phosphate synthase large subunit: carB; carbamoyl-phosphate synthase small subunit: carA; phosphoribosylformylglycinamidine synthase subunit PurQ / glutaminase: purQ.
* L-Glutamate <=> D-Glutamate (R00260, EC 5.1.1.3). Catalysed by glutamate racemase: KB221_00850.
* 2-Oxoglutarate <=> L-Glutamate. 2 L-Glutamate + NADP+ <=> L-Glutamine + 2-Oxoglutarate + NADPH + H+ (R00114, EC 1.4.1.13). Catalysed by glutamate synthase (NADPH) large chain: gltB; glutamate synthase (NADPH) small chain: KB221_07120.
* L-Glutamate <=> (S)-1-Pyrroline-5-carboxylate. (S)-1-Pyrroline-5-carboxylate + NAD+ + 2 H2O <=> L-Glutamate + NADH + H+ (R00707, EC 1.2.1.88). Catalysed by RHH-type transcriptional regulator, proline utilization regulon repressor / proline dehydrogenase / delta 1-pyrroline-5-carboxylate dehydrogenase: putA.
* 2-Oxoglutarate <=> L-Glutamate. L-Glutamate + NAD+ + H2O <=> 2-Oxoglutarate + Ammonia + NADH + H+ (R00243, EC 1.4.1.2). Catalysed by glutamate dehydrogenase: KB221_01095.
* (4R)-4-Hydroxy-2-oxoglutarate <=> L-erythro-4-Hydroxyglutamate. L-erythro-4-Hydroxyglutamate + 2-Oxoglutarate <=> (4R)-4-Hydroxy-2-oxoglutarate + L-Glutamate (R05052, EC 2.6.1.1). Catalysed by aspartate aminotransferase: KB221_06105.
* L-erythro-4-Hydroxyglutamate <=> L-1-Pyrroline-3-hydroxy-5-carboxylate. L-1-Pyrroline-3-hydroxy-5-carboxylate + NAD+ + 2 H2O <=> L-erythro-4-Hydroxyglutamate + NADH + H+ (R04444, EC 1.2.1.88). Catalysed by RHH-type transcriptional regulator, proline utilization regulon repressor / proline dehydrogenase / delta 1-pyrroline-5-carboxylate dehydrogenase: putA.
* L-erythro-4-Hydroxyglutamate <=> L-1-Pyrroline-3-hydroxy-5-carboxylate. L-1-Pyrroline-3-hydroxy-5-carboxylate + NADP+ + 2 H2O <=> L-erythro-4-Hydroxyglutamate + NADPH + H+ (R04445, EC 1.2.1.88). Catalysed by RHH-type transcriptional regulator, proline utilization regulon repressor / proline dehydrogenase / delta 1-pyrroline-5-carboxylate dehydrogenase: putA.
* L-erythro-4-Hydroxyglutamate <=> L-4-Hydroxyglutamate semialdehyde. L-erythro-4-Hydroxyglutamate + NADH + H+ <=> L-4-Hydroxyglutamate semialdehyde + NAD+ + H2O (R05051, EC 1.2.1.88). Catalysed by RHH-type transcriptional regulator, proline utilization regulon repressor / proline dehydrogenase / delta 1-pyrroline-5-carboxylate dehydrogenase: putA.
* (4R)-4-Hydroxy-2-oxoglutarate <=> L-erythro-4-Hydroxyglutamate. D-Aspartate + (4R)-4-Hydroxy-2-oxoglutarate <=> Oxaloacetate + L-erythro-4-Hydroxyglutamate (R05053, EC 2.6.1.21). Catalysed by D-alanine transaminase: KB221_09555.
